Tryptophan metabolism in Halomonas elongata
Subsystem of Halomonas_elongata_DL7_SEED_model (elenagasl/regolith-fertilization-models), a genome-scale metabolic model of Halomonas elongata. It holds 7 reactions and 4 genes.
The model file names no subsystems; reactions are grouped by the subsystem or pathway that their identifiers have in BiGG, VMH, KEGG or MetaCyc, so a group may be only a fragment of its pathway.

1. 5-Hydroxykynurenamine decarboxy-lyase (rxn03360_c0), EC 4.1.1.28
   CO2 + 5-Hydroxykynurenamine <=> H+ + 5-Hydroxykynurenine  (cytosol_0)
   Genes: fig|2746.29.peg.2240

2. 3-Hydroxy-L-kynurenine hydrolase (rxn01930_c0), EC 3.7.1.3
   H2O + 3-Hydroxy-L-kynurenine => L-Alanine + H+ + 3-Hydroxyanthranilate  (cytosol_0)
   Genes: fig|2746.29.peg.540

3. L-Tryptophan decarboxy-lyase (rxn00484_c0), EC 4.1.1.105, 4.1.1.28
   L-Tryptophan + H+ => CO2 + Tryptamine  (cytosol_0)
   Genes: fig|2746.29.peg.2240

4. rxn03366 (rxn03366_c0), EC 1.2.1.-
   H2O + NADP + 5-(2'-Formylethyl)-4,6-dihydroxypicolinate <=> NADPH + 2 H+ + 5-(2'-Carboxyethyl)-4,6-dihydroxypicolinate  (cytosol_0)
   Genes: fig|2746.29.peg.1356

5. rxn03365 (rxn03365_c0), EC 1.2.1.-
   H2O + NAD + 5-(2'-Formylethyl)-4,6-dihydroxypicolinate <=> NADH + 2 H+ + 5-(2'-Carboxyethyl)-4,6-dihydroxypicolinate  (cytosol_0)
   Genes: fig|2746.29.peg.1356

6. 5-Hydroxy-L-tryptophan decarboxy-lyase (rxn01948_c0), EC 4.1.1.28
   H+ + 5-Hydroxy-L-tryptophan <=> CO2 + Serotonin  (cytosol_0)
   Genes: fig|2746.29.peg.2240

7. L-tryptophan:oxygen 2,3-oxidoreductase (decyclizing) (rxn00478_c0), EC 1.13.11.11, 1.13.11.52
   O2 + L-Tryptophan => N-Formylkynurenine  (cytosol_0)
   Genes: fig|2746.29.peg.541 or fig|2746.29.peg.541

Genes: fig|2746.29.peg.2240, fig|2746.29.peg.540, fig|2746.29.peg.1356, fig|2746.29.peg.541